# Fatty acid metabolism - Harmonia axyridis (harlequin ladybird)
KEGG pathway haxr01212
Organism: Harmonia axyridis (harlequin ladybird) (Eukaryotes > Animals > Insects > Coleoptera)
The steps and any description are KEGG's general ones. This genome's genes are matched to them by orthology.
Only part of this genome's gene assignments is listed here.
Class: Pathway map

Fatty acid biosynthesis, elongation (module M00083, complete in this genome):
1. Acetyl-[acyl-carrier protein] + Malonyl-[acyl-carrier protein] => Acetoacetyl-[acp]. Acetyl-[acyl-carrier protein] + Malonyl-[acyl-carrier protein] <=> Acetoacetyl-[acp] + CO2 + Acyl-carrier protein (R04355, EC 2.3.1.179, 2.3.1.85). Catalysed by fatty acid synthase, animal type: FASN1 (123673956); 3-oxoacyl-[acyl-carrier-protein] synthase II: 123680461.
2. Acetoacetyl-[acp] => (3R)-3-Hydroxybutanoyl-[acyl-carrier protein]. (3R)-3-Hydroxybutanoyl-[acyl-carrier protein] + NADP+ <=> Acetoacetyl-[acp] + NADPH + H+ (R04533, EC 2.3.1.85). Catalysed by fatty acid synthase, animal type: FASN1.
3. (3R)-3-Hydroxybutanoyl-[acyl-carrier protein] => But-2-enoyl-[acyl-carrier protein]. (3R)-3-Hydroxybutanoyl-[acyl-carrier protein] <=> But-2-enoyl-[acyl-carrier protein] + H2O (R04428, EC 2.3.1.85). Catalysed by fatty acid synthase, animal type: FASN1.
4. But-2-enoyl-[acyl-carrier protein] => Butyryl-[acp]. Butyryl-[acp] + NADP+ <=> But-2-enoyl-[acyl-carrier protein] + NADPH + H+ (R04430, EC 2.3.1.85, 1.3.1.-). Catalysed by fatty acid synthase, animal type: FASN1; mitochondrial enoyl-[acyl-carrier protein] reductase / trans-2-enoyl-CoA reductase: 123682377.
5. Butyryl-[acp] + Malonyl-[acyl-carrier protein] => 3-Oxohexanoyl-[acp]. Butyryl-[acp] + Malonyl-[acyl-carrier protein] <=> 3-Oxohexanoyl-[acp] + CO2 + Acyl-carrier protein (R04952, EC 2.3.1.179, 2.3.1.85). Catalysed by fatty acid synthase, animal type: FASN1; 3-oxoacyl-[acyl-carrier-protein] synthase II: 123680461.
6. 3-Oxohexanoyl-[acp] => (3R)-3-Hydroxyhexanoyl-[acyl-carrier protein]. (3R)-3-Hydroxyhexanoyl-[acyl-carrier protein] + NADP+ <=> 3-Oxohexanoyl-[acp] + NADPH + H+ (R04953, EC 2.3.1.85). Catalysed by fatty acid synthase, animal type: FASN1.
7. (3R)-3-Hydroxyhexanoyl-[acyl-carrier protein] => trans-Hex-2-enoyl-[acp]. (3R)-3-Hydroxyhexanoyl-[acyl-carrier protein] <=> trans-Hex-2-enoyl-[acp] + H2O (R04954, EC 2.3.1.85). Catalysed by fatty acid synthase, animal type: FASN1.
8. trans-Hex-2-enoyl-[acp] => Hexanoyl-[acp]. Hexanoyl-[acp] + NADP+ <=> trans-Hex-2-enoyl-[acp] + NADPH + H+ (R04956, EC 2.3.1.85, 1.3.1.-). Catalysed by fatty acid synthase, animal type: FASN1; mitochondrial enoyl-[acyl-carrier protein] reductase / trans-2-enoyl-CoA reductase: 123682377.
9. Hexanoyl-[acp] + Malonyl-[acyl-carrier protein] => 3-Oxooctanoyl-[acp]. Hexanoyl-[acp] + Malonyl-[acyl-carrier protein] <=> 3-Oxooctanoyl-[acp] + CO2 + Acyl-carrier protein (R04957, EC 2.3.1.179, 2.3.1.85). Catalysed by fatty acid synthase, animal type: FASN1; 3-oxoacyl-[acyl-carrier-protein] synthase II: 123680461.
10. 3-Oxooctanoyl-[acp] => (3R)-3-Hydroxyoctanoyl-[acyl-carrier protein]. (3R)-3-Hydroxyoctanoyl-[acyl-carrier protein] + NADP+ <=> 3-Oxooctanoyl-[acp] + NADPH + H+ (R04536, EC 2.3.1.85). Catalysed by fatty acid synthase, animal type: FASN1.
11. (3R)-3-Hydroxyoctanoyl-[acyl-carrier protein] => trans-Oct-2-enoyl-[acp]. (3R)-3-Hydroxyoctanoyl-[acyl-carrier protein] <=> trans-Oct-2-enoyl-[acp] + H2O (R04537, EC 2.3.1.85). Catalysed by fatty acid synthase, animal type: FASN1.
12. trans-Oct-2-enoyl-[acp] => Octanoyl-[acp]. Octanoyl-[acp] + NADP+ <=> trans-Oct-2-enoyl-[acp] + NADPH + H+ (R04959, EC 2.3.1.85, 1.3.1.-). Catalysed by fatty acid synthase, animal type: FASN1; mitochondrial enoyl-[acyl-carrier protein] reductase / trans-2-enoyl-CoA reductase: 123682377.
13. Octanoyl-[acp] + Malonyl-[acyl-carrier protein] => 3-Oxodecanoyl-[acp]. Octanoyl-[acp] + Malonyl-[acyl-carrier protein] <=> 3-Oxodecanoyl-[acp] + CO2 + Acyl-carrier protein (R04960, EC 2.3.1.179, 2.3.1.85). Catalysed by fatty acid synthase, animal type: FASN1; 3-oxoacyl-[acyl-carrier-protein] synthase II: 123680461.
14. 3-Oxodecanoyl-[acp] => (3R)-3-Hydroxydecanoyl-[acyl-carrier protein]. (3R)-3-Hydroxydecanoyl-[acyl-carrier protein] + NADP+ <=> 3-Oxodecanoyl-[acp] + NADPH (R04534, EC 2.3.1.85). Catalysed by fatty acid synthase, animal type: FASN1.
15. (3R)-3-Hydroxydecanoyl-[acyl-carrier protein] => trans-Dec-2-enoyl-[acp]. (3R)-3-Hydroxydecanoyl-[acyl-carrier protein] <=> trans-Dec-2-enoyl-[acp] + H2O (R04535, EC 2.3.1.85). Catalysed by fatty acid synthase, animal type: FASN1.
16. trans-Dec-2-enoyl-[acp] => Decanoyl-[acp]. Decanoyl-[acp] + NADP+ <=> trans-Dec-2-enoyl-[acp] + NADPH + H+ (R04962, EC 2.3.1.85, 1.3.1.-). Catalysed by fatty acid synthase, animal type: FASN1; mitochondrial enoyl-[acyl-carrier protein] reductase / trans-2-enoyl-CoA reductase: 123682377.
17. Decanoyl-[acp] + Malonyl-[acyl-carrier protein] => 3-Oxododecanoyl-[acp]. Decanoyl-[acp] + Malonyl-[acyl-carrier protein] <=> 3-Oxododecanoyl-[acp] + CO2 + Acyl-carrier protein (R04963, EC 2.3.1.179, 2.3.1.85). Catalysed by fatty acid synthase, animal type: FASN1; 3-oxoacyl-[acyl-carrier-protein] synthase II: 123680461.
18. 3-Oxododecanoyl-[acp] => (3R)-3-Hydroxydodecanoyl-[acyl-carrier protein]. (3R)-3-Hydroxydodecanoyl-[acyl-carrier protein] + NADP+ <=> 3-Oxododecanoyl-[acp] + NADPH + H+ (R04964, EC 2.3.1.85). Catalysed by fatty acid synthase, animal type: FASN1.
19. (3R)-3-Hydroxydodecanoyl-[acyl-carrier protein] => trans-Dodec-2-enoyl-[acp]. (3R)-3-Hydroxydodecanoyl-[acyl-carrier protein] <=> trans-Dodec-2-enoyl-[acp] + H2O (R04965, EC 2.3.1.85). Catalysed by fatty acid synthase, animal type: FASN1.
20. trans-Dodec-2-enoyl-[acp] => Dodecanoyl-[acyl-carrier protein]. Dodecanoyl-[acyl-carrier protein] + NADP+ <=> trans-Dodec-2-enoyl-[acp] + NADPH + H+ (R04725, EC 2.3.1.85, 1.3.1.-). Catalysed by fatty acid synthase, animal type: FASN1; mitochondrial enoyl-[acyl-carrier protein] reductase / trans-2-enoyl-CoA reductase: 123682377.
21. Dodecanoyl-[acyl-carrier protein] + Malonyl-[acyl-carrier protein] => 3-Oxotetradecanoyl-[acp]. Dodecanoyl-[acyl-carrier protein] + Malonyl-[acyl-carrier protein] <=> 3-Oxotetradecanoyl-[acp] + CO2 + Acyl-carrier protein (R04726, EC 2.3.1.179, 2.3.1.85). Catalysed by fatty acid synthase, animal type: FASN1; 3-oxoacyl-[acyl-carrier-protein] synthase II: 123680461.
22. 3-Oxotetradecanoyl-[acp] => (3R)-3-Hydroxytetradecanoyl-[acyl-carrier protein]. (3R)-3-Hydroxytetradecanoyl-[acyl-carrier protein] + NADP+ <=> 3-Oxotetradecanoyl-[acp] + NADPH + H+ (R04566, EC 2.3.1.85). Catalysed by fatty acid synthase, animal type: FASN1.
23. (3R)-3-Hydroxytetradecanoyl-[acyl-carrier protein] => trans-Tetradec-2-enoyl-[acp]. (3R)-3-Hydroxytetradecanoyl-[acyl-carrier protein] <=> trans-Tetradec-2-enoyl-[acp] + H2O (R04568, EC 2.3.1.85). Catalysed by fatty acid synthase, animal type: FASN1.
24. trans-Tetradec-2-enoyl-[acp] => Tetradecanoyl-[acp]. Tetradecanoyl-[acp] + NADP+ <=> trans-Tetradec-2-enoyl-[acp] + NADPH + H+ (R04967, EC 2.3.1.85, 1.3.1.-). Catalysed by fatty acid synthase, animal type: FASN1; mitochondrial enoyl-[acyl-carrier protein] reductase / trans-2-enoyl-CoA reductase: 123682377.
25. Tetradecanoyl-[acp] + Malonyl-[acyl-carrier protein] => 3-Oxohexadecanoyl-[acp]. Tetradecanoyl-[acp] + Malonyl-[acyl-carrier protein] <=> 3-Oxohexadecanoyl-[acp] + CO2 + Acyl-carrier protein (R04968, EC 2.3.1.179, 2.3.1.85). Catalysed by fatty acid synthase, animal type: FASN1; 3-oxoacyl-[acyl-carrier-protein] synthase II: 123680461.
26. 3-Oxohexadecanoyl-[acp] => (3R)-3-Hydroxypalmitoyl-[acyl-carrier protein]. (3R)-3-Hydroxypalmitoyl-[acyl-carrier protein] + NADP+ <=> 3-Oxohexadecanoyl-[acp] + NADPH + H+ (R04543, EC 2.3.1.85). Catalysed by fatty acid synthase, animal type: FASN1.
27. (3R)-3-Hydroxypalmitoyl-[acyl-carrier protein] => trans-Hexadec-2-enoyl-[acp]. (3R)-3-Hydroxypalmitoyl-[acyl-carrier protein] <=> trans-Hexadec-2-enoyl-[acp] + H2O (R04544, EC 2.3.1.85). Catalysed by fatty acid synthase, animal type: FASN1.
28. trans-Hexadec-2-enoyl-[acp] => Hexadecanoyl-[acp]. Hexadecanoyl-[acp] + NADP+ <=> trans-Hexadec-2-enoyl-[acp] + NADPH + H+ (R04970, EC 2.3.1.85, 1.3.1.-). Catalysed by fatty acid synthase, animal type: FASN1; mitochondrial enoyl-[acyl-carrier protein] reductase / trans-2-enoyl-CoA reductase: 123682377.

beta-Oxidation (module M00087, complete in this genome):
1. Palmitoyl-CoA => trans-Hexadec-2-enoyl-CoA. Palmitoyl-CoA + FAD <=> trans-Hexadec-2-enoyl-CoA + FADH2 (R01279, EC 1.3.8.7, 1.3.8.9). Catalysed by acyl-CoA dehydrogenase: Mcad (123672836); very long chain acyl-CoA dehydrogenase: Acadvl (123683005).
2. trans-Hexadec-2-enoyl-CoA <=> (S)-3-Hydroxyhexadecanoyl-CoA. (S)-3-Hydroxyhexadecanoyl-CoA <=> trans-Hexadec-2-enoyl-CoA + H2O (R04738, EC 4.2.1.17). Catalysed by enoyl-CoA hydratase: Echs1 (123681990); enoyl-CoA hydratase / long-chain 3-hydroxyacyl-CoA dehydrogenase: Mtpalpha (123678896).
3. (S)-3-Hydroxyhexadecanoyl-CoA <=> 3-Oxopalmitoyl-CoA. (S)-3-Hydroxyhexadecanoyl-CoA + NAD+ <=> 3-Oxopalmitoyl-CoA + NADH + H+ (R04737, EC 1.1.1.211, 1.1.1.35). Catalysed by 3-hydroxyacyl-CoA dehydrogenase: 123683468, 123683485; enoyl-CoA hydratase / long-chain 3-hydroxyacyl-CoA dehydrogenase: Mtpalpha.
4. 3-Oxopalmitoyl-CoA <=> Tetradecanoyl-CoA + Acetyl-CoA. Tetradecanoyl-CoA + Acetyl-CoA <=> CoA + 3-Oxopalmitoyl-CoA (R03991, EC 2.3.1.16). Catalysed by acetyl-CoA acyltransferase 2: yip2 (123671310); acetyl-CoA acyltransferase: Mtpbeta (123680462).
5. Tetradecanoyl-CoA => trans-Tetradec-2-enoyl-CoA. Tetradecanoyl-CoA + FAD <=> trans-Tetradec-2-enoyl-CoA + FADH2 (R03990, EC 1.3.8.7, 1.3.8.9). Catalysed by acyl-CoA dehydrogenase: Mcad; very long chain acyl-CoA dehydrogenase: Acadvl.
6. trans-Tetradec-2-enoyl-CoA <=> (S)-3-Hydroxytetradecanoyl-CoA. (S)-3-Hydroxytetradecanoyl-CoA <=> trans-Tetradec-2-enoyl-CoA + H2O (R04740, EC 4.2.1.17). Catalysed by enoyl-CoA hydratase: Echs1; enoyl-CoA hydratase / long-chain 3-hydroxyacyl-CoA dehydrogenase: Mtpalpha.
7. (S)-3-Hydroxytetradecanoyl-CoA <=> 3-Oxotetradecanoyl-CoA. (S)-3-Hydroxytetradecanoyl-CoA + NAD+ <=> 3-Oxotetradecanoyl-CoA + NADH (R04739, EC 1.1.1.211, 1.1.1.35). Catalysed by 3-hydroxyacyl-CoA dehydrogenase: 123683468, 123683485; enoyl-CoA hydratase / long-chain 3-hydroxyacyl-CoA dehydrogenase: Mtpalpha.
8. 3-Oxotetradecanoyl-CoA <=> Lauroyl-CoA + Acetyl-CoA. Lauroyl-CoA + Acetyl-CoA <=> CoA + 3-Oxotetradecanoyl-CoA (R03858, EC 2.3.1.16). Catalysed by acetyl-CoA acyltransferase 2: yip2; acetyl-CoA acyltransferase: Mtpbeta.
9. Lauroyl-CoA => 2-trans-Dodecenoyl-CoA. Lauroyl-CoA + FAD <=> 2-trans-Dodecenoyl-CoA + FADH2 (R03857, EC 1.3.8.7). Catalysed by acyl-CoA dehydrogenase: Mcad.
10. 2-trans-Dodecenoyl-CoA <=> (S)-3-Hydroxydodecanoyl-CoA. (S)-3-Hydroxydodecanoyl-CoA <=> 2-trans-Dodecenoyl-CoA + H2O (R04170, EC 4.2.1.17). Catalysed by enoyl-CoA hydratase: Echs1; enoyl-CoA hydratase / long-chain 3-hydroxyacyl-CoA dehydrogenase: Mtpalpha.
11. (S)-3-Hydroxydodecanoyl-CoA <=> 3-Oxododecanoyl-CoA. (S)-3-Hydroxydodecanoyl-CoA + NAD+ <=> 3-Oxododecanoyl-CoA + NADH + H+ (R04741, EC 1.1.1.211, 1.1.1.35). Catalysed by 3-hydroxyacyl-CoA dehydrogenase: 123683468, 123683485; enoyl-CoA hydratase / long-chain 3-hydroxyacyl-CoA dehydrogenase: Mtpalpha.
12. 3-Oxododecanoyl-CoA <=> Decanoyl-CoA + Acetyl-CoA. Decanoyl-CoA + Acetyl-CoA <=> CoA + 3-Oxododecanoyl-CoA (R04742, EC 2.3.1.16). Catalysed by acetyl-CoA acyltransferase 2: yip2; acetyl-CoA acyltransferase: Mtpbeta.
13. Decanoyl-CoA => trans-Dec-2-enoyl-CoA. Decanoyl-CoA + FAD <=> trans-Dec-2-enoyl-CoA + FADH2 (R04754, EC 1.3.8.7). Catalysed by acyl-CoA dehydrogenase: Mcad.
14. trans-Dec-2-enoyl-CoA <=> (S)-Hydroxydecanoyl-CoA. (S)-Hydroxydecanoyl-CoA <=> trans-Dec-2-enoyl-CoA + H2O (R04744, EC 4.2.1.17). Catalysed by enoyl-CoA hydratase: Echs1; enoyl-CoA hydratase / long-chain 3-hydroxyacyl-CoA dehydrogenase: Mtpalpha.
15. (S)-Hydroxydecanoyl-CoA <=> 3-Oxodecanoyl-CoA. (S)-Hydroxydecanoyl-CoA + NAD+ <=> 3-Oxodecanoyl-CoA + NADH + H+ (R04743, EC 1.1.1.211, 1.1.1.35). Catalysed by 3-hydroxyacyl-CoA dehydrogenase: 123683468, 123683485; enoyl-CoA hydratase / long-chain 3-hydroxyacyl-CoA dehydrogenase: Mtpalpha.
16. 3-Oxodecanoyl-CoA <=> Octanoyl-CoA + Acetyl-CoA. Octanoyl-CoA + Acetyl-CoA <=> CoA + 3-Oxodecanoyl-CoA (R03778, EC 2.3.1.16). Catalysed by acetyl-CoA acyltransferase 2: yip2; acetyl-CoA acyltransferase: Mtpbeta.
17. Octanoyl-CoA => trans-Oct-2-enoyl-CoA. Octanoyl-CoA + FAD <=> trans-Oct-2-enoyl-CoA + FADH2 (R03777, EC 1.3.8.7). Catalysed by acyl-CoA dehydrogenase: Mcad.
18. trans-Oct-2-enoyl-CoA <=> (S)-3-Hydroxyoctanoyl-CoA. (S)-3-Hydroxyoctanoyl-CoA <=> trans-Oct-2-enoyl-CoA + H2O (R04746, EC 4.2.1.17). Catalysed by enoyl-CoA hydratase: Echs1; enoyl-CoA hydratase / long-chain 3-hydroxyacyl-CoA dehydrogenase: Mtpalpha.
19. (S)-3-Hydroxyoctanoyl-CoA <=> 3-Oxooctanoyl-CoA. (S)-3-Hydroxyoctanoyl-CoA + NAD+ <=> 3-Oxooctanoyl-CoA + NADH + H+ (R04745, EC 1.1.1.211, 1.1.1.35). Catalysed by 3-hydroxyacyl-CoA dehydrogenase: 123683468, 123683485; enoyl-CoA hydratase / long-chain 3-hydroxyacyl-CoA dehydrogenase: Mtpalpha.
20. 3-Oxooctanoyl-CoA <=> Hexanoyl-CoA + Acetyl-CoA. Hexanoyl-CoA + Acetyl-CoA <=> CoA + 3-Oxooctanoyl-CoA (R04747, EC 2.3.1.16). Catalysed by acetyl-CoA acyltransferase 2: yip2; acetyl-CoA acyltransferase: Mtpbeta.
21. Hexanoyl-CoA => trans-Hex-2-enoyl-CoA. Hexanoyl-CoA + FAD <=> trans-Hex-2-enoyl-CoA + FADH2 (R04751, EC 1.3.8.1, 1.3.8.5, 1.3.8.7). Catalysed by butyryl-CoA dehydrogenase: 123682986; acyl-CoA dehydrogenase: Mcad; short-chain 2-methylacyl-CoA dehydrogenase: 123674101.
22. trans-Hex-2-enoyl-CoA <=> (S)-Hydroxyhexanoyl-CoA. (S)-Hydroxyhexanoyl-CoA <=> trans-Hex-2-enoyl-CoA + H2O (R04749, EC 4.2.1.17). Catalysed by enoyl-CoA hydratase: Echs1; enoyl-CoA hydratase / long-chain 3-hydroxyacyl-CoA dehydrogenase: Mtpalpha.
23. (S)-Hydroxyhexanoyl-CoA <=> 3-Oxohexanoyl-CoA. (S)-Hydroxyhexanoyl-CoA + NAD+ <=> 3-Oxohexanoyl-CoA + NADH + H+ (R04748, EC 1.1.1.211, 1.1.1.35). Catalysed by 3-hydroxyacyl-CoA dehydrogenase: 123683468, 123683485; enoyl-CoA hydratase / long-chain 3-hydroxyacyl-CoA dehydrogenase: Mtpalpha.
24. 3-Oxohexanoyl-CoA <=> Butanoyl-CoA + Acetyl-CoA. Acetyl-CoA + Butanoyl-CoA <=> CoA + 3-Oxohexanoyl-CoA (R01177, EC 2.3.1.16, 2.3.1.9). Catalysed by acetyl-CoA C-acetyltransferase: Acat1 (123676079); acetyl-CoA acyltransferase 2: yip2; acetyl-CoA acyltransferase: Mtpbeta.
25. Butanoyl-CoA <=> Crotonoyl-CoA. Butanoyl-CoA + FAD <=> FADH2 + Crotonoyl-CoA (R01175, EC 1.3.8.1, 1.3.8.7). Catalysed by butyryl-CoA dehydrogenase: 123682986; acyl-CoA dehydrogenase: Mcad; short-chain 2-methylacyl-CoA dehydrogenase: 123674101.
26. Crotonoyl-CoA <=> (S)-3-Hydroxybutanoyl-CoA. (S)-3-Hydroxybutanoyl-CoA <=> Crotonoyl-CoA + H2O (R03026, EC 4.2.1.17). Catalysed by enoyl-CoA hydratase: Echs1; enoyl-CoA hydratase / long-chain 3-hydroxyacyl-CoA dehydrogenase: Mtpalpha.
27. (S)-3-Hydroxybutanoyl-CoA <=> Acetoacetyl-CoA. (S)-3-Hydroxybutanoyl-CoA + NAD+ <=> Acetoacetyl-CoA + NADH + H+ (R01975, EC 1.1.1.35). Catalysed by 3-hydroxyacyl-CoA dehydrogenase: 123683468, 123683485.
28. Acetoacetyl-CoA <=> Acetyl-CoA. 2 Acetyl-CoA <=> CoA + Acetoacetyl-CoA (R00238, EC 2.3.1.16, 2.3.1.9). Catalysed by acetyl-CoA C-acetyltransferase: Acat1; acetyl-CoA acyltransferase 2: yip2; acetyl-CoA acyltransferase: Mtpbeta.

Fatty acid elongation in mitochondria (module M00085, complete in this genome):
1. Acyl-CoA + Acetyl-CoA => 3-Oxoacyl-CoA. Acyl-CoA + Acetyl-CoA <=> CoA + 3-Oxoacyl-CoA (R00391, EC 2.3.1.16). Catalysed by acetyl-CoA acyltransferase 2: yip2; acetyl-CoA acyltransferase: Mtpbeta.
2. 3-Oxoacyl-CoA => (3S)-3-Hydroxyacyl-CoA. (3S)-3-Hydroxyacyl-CoA + NAD+ <=> 3-Oxoacyl-CoA + NADH + H+ (R01778, EC 1.1.1.211, 1.1.1.35). Catalysed by 3-hydroxyacyl-CoA dehydrogenase: 123683468, 123683485; enoyl-CoA hydratase / long-chain 3-hydroxyacyl-CoA dehydrogenase: Mtpalpha.
3. (3S)-3-Hydroxyacyl-CoA => trans-2,3-Dehydroacyl-CoA. (3S)-3-Hydroxyacyl-CoA <=> trans-2,3-Dehydroacyl-CoA + H2O (R02685, EC 4.2.1.17). Catalysed by enoyl-CoA hydratase: Echs1; enoyl-CoA hydratase / long-chain 3-hydroxyacyl-CoA dehydrogenase: Mtpalpha.
4. trans-2,3-Dehydroacyl-CoA => Acyl-CoA. Acyl-CoA + NADP+ <=> trans-2,3-Dehydroacyl-CoA + NADPH + H+ (R07162, EC 1.3.1.38). Catalysed by mitochondrial enoyl-[acyl-carrier protein] reductase / trans-2-enoyl-CoA reductase: 123682377.
5. From the substrate of step 1: Butanoyl-CoA + Acetyl-CoA <=> 3-Oxohexanoyl-CoA. Reaction R01177 (Acat1, yip2, Mtpbeta), as in step 24 of module M00087.
6. 3-Oxohexanoyl-CoA <=> (S)-Hydroxyhexanoyl-CoA. Reaction R04748 (123683468, 123683485, Mtpalpha), as in step 23 of module M00087.
7. (S)-Hydroxyhexanoyl-CoA <=> trans-Hex-2-enoyl-CoA. Reaction R04749 (Echs1, Mtpalpha), as in step 22 of module M00087.
8. trans-Hex-2-enoyl-CoA => Hexanoyl-CoA. trans-Hex-2-enoyl-CoA + NADPH + H+ <=> Hexanoyl-CoA + NADP+ (R06985, EC 1.3.1.38). Catalysed by mitochondrial enoyl-[acyl-carrier protein] reductase / trans-2-enoyl-CoA reductase: 123682377.
9. Hexanoyl-CoA + Acetyl-CoA <=> 3-Oxooctanoyl-CoA. Reaction R04747 (yip2, Mtpbeta), as in step 20 of module M00087.
10. 3-Oxooctanoyl-CoA <=> (S)-3-Hydroxyoctanoyl-CoA. Reaction R04745 (123683468, 123683485, Mtpalpha), as in step 19 of module M00087.
11. (S)-3-Hydroxyoctanoyl-CoA <=> trans-Oct-2-enoyl-CoA. Reaction R04746 (Echs1, Mtpalpha), as in step 18 of module M00087.
12. trans-Oct-2-enoyl-CoA => Octanoyl-CoA. Octanoyl-CoA + NADP+ <=> trans-Oct-2-enoyl-CoA + NADPH + H+ (R03776, EC 1.3.1.38). Catalysed by mitochondrial enoyl-[acyl-carrier protein] reductase / trans-2-enoyl-CoA reductase: 123682377.
13. Octanoyl-CoA + Acetyl-CoA <=> 3-Oxodecanoyl-CoA. Reaction R03778 (yip2, Mtpbeta), as in step 16 of module M00087.
14. 3-Oxodecanoyl-CoA <=> (S)-Hydroxydecanoyl-CoA. Reaction R04743 (123683468, 123683485, Mtpalpha), as in step 15 of module M00087.
15. (S)-Hydroxydecanoyl-CoA <=> trans-Dec-2-enoyl-CoA. Reaction R04744 (Echs1, Mtpalpha), as in step 14 of module M00087.
16. trans-Dec-2-enoyl-CoA => Decanoyl-CoA. Decanoyl-CoA + NADP+ <=> trans-Dec-2-enoyl-CoA + NADPH + H+ (R04753, EC 1.3.1.38). Catalysed by mitochondrial enoyl-[acyl-carrier protein] reductase / trans-2-enoyl-CoA reductase: 123682377.
17. Decanoyl-CoA + Acetyl-CoA <=> 3-Oxododecanoyl-CoA. Reaction R04742 (yip2, Mtpbeta), as in step 12 of module M00087.
18. 3-Oxododecanoyl-CoA <=> (S)-3-Hydroxydodecanoyl-CoA. Reaction R04741 (123683468, 123683485, Mtpalpha), as in step 11 of module M00087.
19. (S)-3-Hydroxydodecanoyl-CoA <=> 2-trans-Dodecenoyl-CoA. Reaction R04170 (Echs1, Mtpalpha), as in step 10 of module M00087.
20. 2-trans-Dodecenoyl-CoA => Lauroyl-CoA. Lauroyl-CoA + NADP+ <=> 2-trans-Dodecenoyl-CoA + NADPH + H+ (R03856, EC 1.3.1.38). Catalysed by mitochondrial enoyl-[acyl-carrier protein] reductase / trans-2-enoyl-CoA reductase: 123682377.
21. Lauroyl-CoA + Acetyl-CoA <=> 3-Oxotetradecanoyl-CoA. Reaction R03858 (yip2, Mtpbeta), as in step 8 of module M00087.
22. 3-Oxotetradecanoyl-CoA <=> (S)-3-Hydroxytetradecanoyl-CoA. Reaction R04739 (123683468, 123683485, Mtpalpha), as in step 7 of module M00087.
23. (S)-3-Hydroxytetradecanoyl-CoA <=> trans-Tetradec-2-enoyl-CoA. Reaction R04740 (Echs1, Mtpalpha), as in step 6 of module M00087.
24. trans-Tetradec-2-enoyl-CoA => Tetradecanoyl-CoA. Tetradecanoyl-CoA + NADP+ <=> trans-Tetradec-2-enoyl-CoA + NADPH + H+ (R03989, EC 1.3.1.38). Catalysed by mitochondrial enoyl-[acyl-carrier protein] reductase / trans-2-enoyl-CoA reductase: 123682377.
25. Tetradecanoyl-CoA + Acetyl-CoA <=> 3-Oxopalmitoyl-CoA. Reaction R03991 (yip2, Mtpbeta), as in step 4 of module M00087.
26. 3-Oxopalmitoyl-CoA <=> (S)-3-Hydroxyhexadecanoyl-CoA. Reaction R04737 (123683468, 123683485, Mtpalpha), as in step 3 of module M00087.
27. (S)-3-Hydroxyhexadecanoyl-CoA <=> trans-Hexadec-2-enoyl-CoA. Reaction R04738 (Echs1, Mtpalpha), as in step 2 of module M00087.
28. trans-Hexadec-2-enoyl-CoA => Palmitoyl-CoA. Palmitoyl-CoA + NADP+ <=> trans-Hexadec-2-enoyl-CoA + NADPH + H+ (R01278, EC 1.3.1.38). Catalysed by mitochondrial enoyl-[acyl-carrier protein] reductase / trans-2-enoyl-CoA reductase: 123682377.

Fatty acid biosynthesis, initiation (module M00082, complete in this genome):
1. Acetyl-CoA => Malonyl-CoA. ATP + Acetyl-CoA + HCO3- <=> ADP + Orthophosphate + Malonyl-CoA (R00742, EC 6.4.1.2). Catalysed by acetyl-CoA carboxylase / biotin carboxylase 1: 123675718.
2. Malonyl-CoA => Malonyl-[acyl-carrier protein]. Malonyl-CoA + Acyl-carrier protein <=> CoA + Malonyl-[acyl-carrier protein] (R01626, EC 2.3.1.39, 2.3.1.85). Catalysed by [acyl-carrier-protein] S-malonyltransferase: beg (123674064); fatty acid synthase, animal type: FASN1.
3. From the substrate of step 1: Acetyl-CoA => Acetyl-[acyl-carrier protein]. Acetyl-CoA + Acyl-carrier protein <=> CoA + Acetyl-[acyl-carrier protein] (R01624, EC 2.3.1.85). Catalysed by fatty acid synthase, animal type: FASN1.
4. Acetyl-[acyl-carrier protein] + Malonyl-[acyl-carrier protein] => Acetoacetyl-[acp]. Reaction R04355 (FASN1, 123680461), as in step 1 of module M00083.

beta-Oxidation, peroxisome, VLCFA (module M00861, partly present):
1. (6Z,9Z,12Z,15Z,18Z,21Z)-Tetracosahexaenoyl-CoA => (2E,6Z,9Z,12Z,15Z,18Z,21Z)-Tetracosaheptaenoyl-CoA. Reaction R07934.
2. (2E,6Z,9Z,12Z,15Z,18Z,21Z)-Tetracosaheptaenoyl-CoA => (3R,6Z,9Z,12Z,15Z,18Z,21Z)-3-Hydroxytetracosahexaenoyl-CoA. (3R,6Z,9Z,12Z,15Z,18Z,21Z)-3-Hydroxytetracosahexaenoyl-CoA <=> (2E,6Z,9Z,12Z,15Z,18Z,21Z)-Tetracosaheptaenoyl-CoA + H2O (R07935, EC 4.2.1.119). Catalysed by (3R)-3-hydroxyacyl-CoA dehydrogenase / 3a,7a,12a-trihydroxy-5b-cholest-24-enoyl-CoA hydratase / enoyl-CoA hydratase 2: Mfe2 (123688620).
3. (3R,6Z,9Z,12Z,15Z,18Z,21Z)-3-Hydroxytetracosahexaenoyl-CoA => (6Z,9Z,12Z,15Z,18Z,21Z)-3-Oxotetracosahexaenoyl-CoA. (3R,6Z,9Z,12Z,15Z,18Z,21Z)-3-Hydroxytetracosahexaenoyl-CoA + NAD+ <=> (6Z,9Z,12Z,15Z,18Z,21Z)-3-Oxotetracosahexaenoyl-CoA + NADH + H+ (R07936, EC 1.1.1.-). Catalysed by (3R)-3-hydroxyacyl-CoA dehydrogenase / 3a,7a,12a-trihydroxy-5b-cholest-24-enoyl-CoA hydratase / enoyl-CoA hydratase 2: Mfe2.
4. (6Z,9Z,12Z,15Z,18Z,21Z)-3-Oxotetracosahexaenoyl-CoA => (4Z,7Z,10Z,13Z,16Z,19Z)-Docosahexaenoyl-CoA. (4Z,7Z,10Z,13Z,16Z,19Z)-Docosahexaenoyl-CoA + Acetyl-CoA <=> CoA + (6Z,9Z,12Z,15Z,18Z,21Z)-3-Oxotetracosahexaenoyl-CoA (R07937, EC 2.3.1.176). Catalysed by sterol carrier protein 2: ScpX (123686479).
5. New starting compound: (6Z,9Z,12Z,15Z,18Z)-Tetracosapentaenoyl-CoA => (2E,6Z,9Z,12Z,15Z,18Z)-Tetracosahexaenoyl-CoA. Reaction R07950.
6. (2E,6Z,9Z,12Z,15Z,18Z)-Tetracosahexaenoyl-CoA => (3R,6Z,9Z,12Z,15Z,18Z)-3-Hydroxytetracosapentaenoyl-CoA. (3R,6Z,9Z,12Z,15Z,18Z)-3-Hydroxytetracosapentaenoyl-CoA <=> (2E,6Z,9Z,12Z,15Z,18Z)-Tetracosahexaenoyl-CoA + H2O (R07951, EC 4.2.1.119). Catalysed by (3R)-3-hydroxyacyl-CoA dehydrogenase / 3a,7a,12a-trihydroxy-5b-cholest-24-enoyl-CoA hydratase / enoyl-CoA hydratase 2: Mfe2.
7. (3R,6Z,9Z,12Z,15Z,18Z)-3-Hydroxytetracosapentaenoyl-CoA => (6Z,9Z,12Z,15Z,18Z)-3-Oxotetracosapentaenoyl-CoA. (3R,6Z,9Z,12Z,15Z,18Z)-3-Hydroxytetracosapentaenoyl-CoA + NAD+ <=> (6Z,9Z,12Z,15Z,18Z)-3-Oxotetracosapentaenoyl-CoA + NADH + H+ (R07952, EC 1.1.1.-). Catalysed by (3R)-3-hydroxyacyl-CoA dehydrogenase / 3a,7a,12a-trihydroxy-5b-cholest-24-enoyl-CoA hydratase / enoyl-CoA hydratase 2: Mfe2.
8. (6Z,9Z,12Z,15Z,18Z)-3-Oxotetracosapentaenoyl-CoA => (4Z,7Z,10Z,13Z,16Z)-Docosapentaenoyl-CoA. (4Z,7Z,10Z,13Z,16Z)-Docosapentaenoyl-CoA + Acetyl-CoA <=> CoA + (6Z,9Z,12Z,15Z,18Z)-3-Oxotetracosapentaenoyl-CoA (R07953, EC 2.3.1.176). Catalysed by sterol carrier protein 2: ScpX.

Further reactions:
  Hexadecanoic acid => Palmitoyl-CoA. ATP + Hexadecanoic acid + CoA <=> AMP + Palmitoyl-CoA + Diphosphate (R01280, EC 6.2.1.3). Catalysed by long-chain-fatty-acid---CoA ligase: Acsl (123678581); long-chain-fatty-acid---CoA ligase: bgm (123686409).
  Hexadecanoyl-[acp] => Hexadecanoic acid. Hexadecanoyl-[acp] + H2O <=> Acyl-carrier protein + Hexadecanoic acid (R01706, EC 2.3.1.85). Catalysed by fatty acid synthase, animal type: FASN1.
  Hexadecanoyl-[acp] => 3-Oxostearoyl-[acp]. Hexadecanoyl-[acp] + Malonyl-[acyl-carrier protein] <=> 3-Oxostearoyl-[acp] + Acyl-carrier protein + CO2 (R07762, EC 2.3.1.179, 2.3.1.199). Catalysed by 3-oxoacyl-[acyl-carrier-protein] synthase II: 123680461; elongation of very long chain fatty acids protein 6: 123684450.
  Palmitoyl-CoA => 3-Oxostearoyl-CoA. Malonyl-CoA + Palmitoyl-CoA <=> 3-Oxostearoyl-CoA + CoA + CO2 (R07758, EC 2.3.1.199). Catalysed by elongation of very long chain fatty acids protein 6: 123684450.
  3-Oxostearoyl-CoA => 3-Hydroxyoctadecanoyl-CoA. 3-Oxostearoyl-CoA + NADPH + H+ <=> 3-Hydroxyoctadecanoyl-CoA + NADP+ (R07759, EC 1.1.1.330). Catalysed by 17beta-estradiol 17-dehydrogenase / very-long-chain 3-oxoacyl-CoA reductase: 123685958.
  3-Hydroxyoctadecanoyl-CoA => (2E)-Octadecenoyl-CoA. 3-Hydroxyoctadecanoyl-CoA <=> (2E)-Octadecenoyl-CoA + H2O (R07760, EC 4.2.1.134). Catalysed by very-long-chain (3R)-3-hydroxyacyl-CoA dehydratase: Hacd1 (123677669).
  (2E)-Octadecenoyl-CoA => Stearoyl-CoA. (2E)-Octadecenoyl-CoA + NADPH + H+ <=> Stearoyl-CoA + NADP+ (R07761, EC 1.3.1.93). Catalysed by very-long-chain enoyl-CoA reductase: Sc2 (123685728).
  L-Palmitoylcarnitine => Palmitoyl-CoA. Palmitoyl-CoA + L-Carnitine <=> CoA + L-Palmitoylcarnitine (R01923, EC 2.3.1.21). Catalysed by carnitine O-palmitoyltransferase 1, liver isoform: whd (123672740); carnitine O-palmitoyltransferase 2: CPT2 (123686376).
  Malonate => Malonyl-CoA. ATP + Malonate + CoA <=> AMP + Diphosphate + Malonyl-CoA (R12300, EC 6.2.1.76, 6.2.1.-). Catalysed by malonyl-CoA/methylmalonyl-CoA synthetase: Acsf3 (123685331).

Other genes on the map:
  123671158: elongation of very long chain fatty acids protein 4 [K10249; EC 2.3.1.199]
  sit (123680333): elongation of very long chain fatty acids protein 7 isoform X1 [K10250; EC 2.3.1.199]
  123682107: 17beta-estradiol 17-dehydrogenase / 3alpha(17beta)-hydroxysteroid dehydrogenase (NAD+) / 3-oxoacyl-[acyl-carrier protein] reductase alpha subunit [K13370; EC 1.1.1.62, 1.1.1.239]

Modules complete in this genome:
  beta-Oxidation, acyl-CoA synthesis (M00086)
  Fatty acid elongation in endoplasmic reticulum (M00415)
  Fatty acid biosynthesis, initiation (M00082)
  Fatty acid biosynthesis, elongation (M00083)
  Fatty acid elongation in mitochondria (M00085)
  beta-Oxidation (M00087)
